One subsystem of AGORA2 Escherichia coli DEC11B, a genome-scale metabolic model of Escherichia coli DEC11B, version 2.01: 12 reactions and 18 genes.

reaction | equation | compartment | EC | gene rule | PMID
Alanine Racemase | L-alanine ⇌ D-alanine | cytosol | 5.1.1.1 | 868187.3.1405.peg or 868187.3.4722.peg | -
D-alanine--D-alanine ligase (EC 6.3.2.4) | 2 D-alanine + ATP → ADP + D-Alanyl-D-alanine + H+ + phosphate | cytosol | 6.3.2.4 | - | -
D-Amino acid dehydrogenase | D-alanine + FAD + H2O → FADH2 + Ammonium + Pyruvate | cytosol | 1.4.99.1 | WP_001266908.1 or BD59_RS17930 | -
N-Acetyl-L-Aspartate Amidohydrolase | N-acetyl-L-aspartate(2-) + H2O → Acetate + L-aspartate | cytosol | 3.5.1.15 | BD59_RS14615 | -
Argininosuccinate Synthase | L-aspartate + ATP + L-citrulline → AMP + N(omega)-(L-Arginino)succinate + H+ + Diphosphate | cytosol | 6.3.4.5 | 868187.3.3758_23.peg | -
Argininosuccinate Lyase | N(omega)-(L-Arginino)succinate ⇌ L-arginine + Fumarate | cytosol | 4.3.2.1 | 868187.3.1326_25.peg or 868187.3.4603_26.peg | -
Asparagine Synthase (Glutamine-Hydrolysing) | L-aspartate + ATP + L-glutamine + H2O → AMP + L-asparagine + L-glutamate + H+ + Diphosphate | cytosol | 6.3.5.4 | 868187.3.617_11.peg | -
L Aspartate ammonia ligase ADP forming | L-aspartate + ATP + Ammonium ⇌ ADP + L-asparagine + H+ + phosphate | cytosol | - | BD59_RS08220 | -
L-Asparagine Amidohydrolase / Cyanoamino Acid Metabolism / Nitrogen Metabolism Ec:3.5.1.1 Ec:3.5.1.38 | L-asparagine + H2O → L-aspartate + Ammonium | cytosol | 3.5.1.38 | 868187.3.2110_16.peg or 868187.3.3417_15.peg | -
asparagine synthetase | L-aspartate + ATP + Ammonium → AMP + L-asparagine + H+ + Diphosphate | cytosol | 6.3.1.1 | 868187.3.4344.peg | -
L-aspartase | L-aspartate → Fumarate + Ammonium | cytosol | 4.3.1.1 | WP_000069437.1 or BD59_RS01910 | -
Aspartate Transaminase | 2-Oxoglutarate + L-aspartate ⇌ L-glutamate + Oxaloacetate | cytosol | 2.6.1.1 | 868187.3.1695.peg or 868187.3.5003.peg or 868187.3.955.peg | -

Genes: 868187.3.1405.peg, 868187.3.4722.peg, 868187.3.1326_25.peg, 868187.3.4603_26.peg, 868187.3.3758_23.peg, 868187.3.617_11.peg, 868187.3.4344.peg, BD59_RS08220, WP_000069437.1, BD59_RS01910, 868187.3.1695.peg, 868187.3.5003.peg, 868187.3.955.peg, WP_001266908.1, BD59_RS17930, BD59_RS14615, 868187.3.2110_16.peg, 868187.3.3417_15.peg

Subsystem: Alanine and aspartate metabolism